# Cardiolipin Biosynthesis CL(20:4(5Z,8Z,11Z,14Z)/16:1(9Z)/20:4(5Z,8Z,11Z,14Z)/16:1(9Z)) (SMP0079795, PW080811)

Organism: Bos taurus
Category: Metabolic

## Reactions
1. NADH + Dihydroxyacetone phosphate + Hydrogen Ion => NAD + Glycerol 3-phosphate; catalyst: Glycerol-3-phosphate dehydrogenase [NAD(+)], cytoplasmic (GPD1)
2. Arachidonyl-CoA + Glycerol 3-phosphate => Coenzyme A + LPA(20:4(5Z,8Z,11Z,14Z)/0:0); catalyst: Dihydroxyacetone phosphate acyltransferase (GNPAT)
3. LPA(20:4(5Z,8Z,11Z,14Z)/0:0) + Palmitoleyl-CoA => Coenzyme A + PA(20:4(5Z,8Z,11Z,14Z)/16:1(9Z)); catalyst: 1-acyl-sn-glycerol-3-phosphate acyltransferase delta (AGPAT4)
4. Transport: PA(20:4(5Z,8Z,11Z,14Z)/16:1(9Z)) [Mitochondrial Outer Membrane] => PA(20:4(5Z,8Z,11Z,14Z)/16:1(9Z)) [Mitochondrial Inner Membrane]
5. Cytidine triphosphate + PA(20:4(5Z,8Z,11Z,14Z)/16:1(9Z)) => Pyrophosphate + CDP-DG(20:4(5Z,8Z,11Z,14Z)/16:1(9Z)); catalyst: Phosphatidate cytidylyltransferase 2 (CDS2); EC 2.7.7.41
6. Glycerol 3-phosphate + CDP-DG(20:4(5Z,8Z,11Z,14Z)/16:1(9Z)) => Cytidine monophosphate + PGP(20:4(5Z,8Z,11Z,14Z)/16:1(9Z)); catalyst: CDP-diacylglycerol--glycerol-3-phosphate 3-phosphatidyltransferase, mitochondrial (PGS1); EC 2.7.8.5
7. Water + PGP(20:4(5Z,8Z,11Z,14Z)/16:1(9Z)) => PG(20:4(5Z,8Z,11Z,14Z)/16:1(9Z)) + Phosphate; catalyst: Protein tyrosine phosphatase, mitochondrial 1 (PTPMT1)
8. PG(20:4(5Z,8Z,11Z,14Z)/16:1(9Z)) + CDP-DG(20:4(5Z,8Z,11Z,14Z)/16:1(9Z)) => Cytidine monophosphate + CL(20:4(5Z,8Z,11Z,14Z)/16:1(9Z)/20:4(5Z,8Z,11Z,14Z)/16:1(9Z)); catalyst: CRLS1 protein (CRLS1)

## Linked pathways
Glycolysis via Dihydroxyacetone phosphate

## Proteins
Glycerol-3-phosphate dehydrogenase [NAD(+)], cytoplasmic (GPD1, Q5EA88); Phosphatidate cytidylyltransferase 2 (CDS2, A0JNC1); Dihydroxyacetone phosphate acyltransferase (GNPAT, A4IF87); CDP-diacylglycerol--glycerol-3-phosphate 3-phosphatidyltransferase, mitochondrial (PGS1, Q2KJ28); CRLS1 protein (CRLS1, A5PJS7); Protein tyrosine phosphatase, mitochondrial 1 (PTPMT1, Q2NKZ7); 1-acyl-sn-glycerol-3-phosphate acyltransferase delta (AGPAT4, Q5E9R2)

## Metabolites
Arachidonyl-CoA; CDP-DG(20:4(5Z,8Z,11Z,14Z)/16:1(9Z)); CL(20:4(5Z,8Z,11Z,14Z)/16:1(9Z)/20:4(5Z,8Z,11Z,14Z)/16:1(9Z)); Coenzyme A; Cytidine monophosphate; Cytidine triphosphate; Dihydroxyacetone phosphate; Glycerol 3-phosphate; Hydrogen Ion; LPA(20:4(5Z,8Z,11Z,14Z)/0:0); NAD; NADH; PA(20:4(5Z,8Z,11Z,14Z)/16:1(9Z)); PG(20:4(5Z,8Z,11Z,14Z)/16:1(9Z)); PGP(20:4(5Z,8Z,11Z,14Z)/16:1(9Z)); Palmitoleyl-CoA; Phosphate; Pyrophosphate; Water

## Summary
Cardiolipin (CL) is an important component of the inner mitochondrial membrane where it constitutes about 20% of the total lipid composition. It is essential for the optimal function of numerous enzymes that are involved in mitochondrial energy metabolism. (Wikipedia) Cardiolipin biosynthesis occurs mainly in the mitochondria, but there also exists an alternative synthesis route for CDP-diacylglycerol that takes place in the endoplasmic reticulum. This second route may supplement this pathway. All membrane-localized enzymes are coloured dark green in the image. First, dihydroxyacetone phosphate (or glycerone phosphate) from glycolysis is used by the cytosolic enzyme glycerol-3-phosphate dehydrogenase [NAD(+)] to synthesize sn-glycerol 3-phosphate. Second, the mitochondrial outer membrane enzyme glycerol-3-phosphate acyltransferase esterifies an acyl-group to the sn-1 position of sn-glycerol 3-phosphate to form 1-acyl-sn-glycerol 3-phosphate (lysophosphatidic acid or LPA). Third, the enzyme 1-acyl-sn-glycerol-3-phosphate acyltransferase converts LPA into phosphatidic acid (PA or 1,2-diacyl-sn-glycerol 3-phosphate) by esterifying an acyl-group to the sn-2 position of the glycerol backbone. PA is then transferred to the inner mitochondrial membrane to continue cardiolipin synthesis. Fourth, magnesium-dependent phosphatidate cytidylyltransferase catalyzes the conversion of PA into CDP-diacylglycerol. Fifth, CDP-diacylglycerol--glycerol-3-phosphate 3-phosphatidyltransferase synthesizes phosphatidylglycerophosphate (PGP). Sixth, phosphatidylglycerophosphatase and protein-tyrosine phosphatase dephosphorylates PGP to form phosphatidylglycerol (PG). Last, cardiolipin synthase catalyzes the synthesis of cardiolipin by transferring a phosphatidyl group from a second CDP-diacylglycerol to PG. It requires a divalent metal cation cofactor.